Intracellular demand in Pseudomonas putida KT2440
Subsystem of Nogales2008 - Genome-scale metabolic network of Pseudomonas putida (iJN746) (ankueken/concordant_complexes), a genome-scale metabolic model of Pseudomonas putida KT2440. It holds 11 reactions.
The model file names no subsystems; reactions are grouped by the subsystem or pathway that their identifiers have in BiGG, VMH, KEGG or MetaCyc, so a group may be only a fragment of its pathway.

Boundary reactions, cytosol, leaves the system: Aminoacetaldehyde; C10:0-Medium-chain length Polyhydroxyalkanoate.; C12:0-Medium-chain length Polyhydroxyalkanoate.; C12:1-Medium-chain length Polyhydroxyalkanoate.; C14:0-Medium-chain length Polyhydroxyalkanoate.; C14:1-Medium-chain length Polyhydroxyalkanoate.; C6:0-Medium-chain length Polyhydroxyalkanoate; C8:0-Medium-chain length Polyhydroxyalkanoate.; Formaldehyde; Medium-chain length Polyhydroxyalkanoate (Total); pentanal.